One subsystem of Cecum.out.p_ctg.gfa.seq.fa.len.linear.fa.bin.852 (ParkinsonLab/ChickenGIT_modeling), a genome-scale metabolic model of an organism or community that the file does not name: 9 reactions and 3 genes.

1. L-Tryptophan:2-oxoglutarate aminotransferase, EC 2.6.1.1, 2.6.1.57, 2.6.1.27
   2-Oxoglutarate + L-Tryptophan ⇌ L-Glutamate + Indolepyruvate  (cytosol)
   Genes: sequence_2_423879_425054 or sequence_4_140657_141871

2. 5-Hydroxy-L-tryptophan:2-oxoglutarate aminotransferase, EC 2.6.1.1, 2.6.1.57, 2.6.1.27
   2-Oxoglutarate + 5-Hydroxy-L-tryptophan ⇌ L-Glutamate + 5-Hydroxyindolepyruvate  (cytosol)
   Genes: sequence_2_423879_425054 or sequence_4_140657_141871

3. Indolelactate:NAD+ oxidoreductase, EC 1.1.1.110, 1.1.1.222
   NAD + Indolelactate ⇌ H+ + NADH + Indolepyruvate  (cytosol)
   Genes: sequence_2_338828_337842

4. Phenyllactate:NAD+ oxidoreductase, EC 1.1.1.110, 1.1.1.222
   NAD + PLCT ⇌ H+ + NADH + Phenylpyruvate  (cytosol)
   Genes: sequence_2_338828_337842

5. Phenyllactate:NADP+ oxidoreductase, EC 1.1.1.110, 1.1.1.222
   NADP + PLCT ⇌ H+ + NADPH + Phenylpyruvate  (cytosol)
   Genes: sequence_2_338828_337842

6. 4-hydroxyphenyllactate:NAD+ oxidoreductase, EC 1.1.1.110, 1.1.1.222
   NAD + HPL ⇌ H+ + NADH + p-hydroxyphenylpyruvate  (cytosol)
   Genes: sequence_2_338828_337842

7. (R)-3-(4-hydroxyphenyl)lactate:NAD+ 2-oxidoreductase, EC 1.1.1.110, 1.1.1.222
   NAD + (R)-3-(4-Hydroxyphenyl)lactate ⇌ H+ + NADH + p-hydroxyphenylpyruvate  (cytosol)
   Genes: sequence_2_338828_337842

8. 4-Hydroxyphenyllactate:NADP+ oxidoreductase, EC 1.1.1.110, 1.1.1.222
   NADP + HPL ⇌ H+ + NADPH + p-hydroxyphenylpyruvate  (cytosol)
   Genes: sequence_2_338828_337842

9. (R)-3-(4-hydroxyphenyl)lactate:NADP+ 2-oxidoreductase, EC 1.1.1.110, 1.1.1.222
   NADP + (R)-3-(4-Hydroxyphenyl)lactate ⇌ H+ + NADPH + p-hydroxyphenylpyruvate  (cytosol)
   Genes: sequence_2_338828_337842

Subsystem: L-tryptophan degradation IV (via indole-3-lactate)